Sphingolipid metabolism in an organism or community that the file does not name
Subsystem of tarmodelcandida (hongzhonglu/AlphaGEM), a genome-scale metabolic model of an organism or community that the file does not name. It holds 88 reactions and 16 genes.

reaction | equation | compartment | EC | gene rule | PMID
IPS phospholipase C | H2O + mannosylinositol phosphorylceramide A (C24) → ceramide-1 (C24) + mannose-1D-myo-inositol 1-phosphate | er | 3.1.4.- | A0A1D8PT33 | 11006294, 18296751
ceramide-1 hydroxylase (24C) | ceramide-1 (C24) + H+ + NADPH + oxygen → ceramide-2 (C24) + H2O + NADP(+) | er | 1.-.-.- | Q5A0J3 | 18296751, 9368039
ceramide-3 synthase (24C) | ceramide-2 (C24) + H+ + NADPH + oxygen → ceramide-3 (C24) + H2O + NADP(+) | er | 1.-.-.- | Q5A668 | 18296751, 9368039
ceramide-4 synthase (24C) | ceramide-3 (C24) + H+ + NADPH + oxygen → ceramide-4 (C24) + H2O + NADP(+) | er | 1.-.-.- | Q5A668 | 18296751, 9368039
dihydroceramidase | ceramide-2 (C24) + H2O → lignoceric acid + phytosphingosine | er | 3.5.1.- | Q5A0Z2 | 10900202, 18296751
dihydroceramidase | lignoceric acid + sphinganine ⇌ ceramide-1 (C24) + H2O | er | 3.5.1.- | Q5A0Z2 | 10900202, 18296751
ceramide-1 hydroxylase (24C) | ceramide-1 (C24) + H+ + NADPH + oxygen → ceramide-2' (C24) + H2O + NADP(+) | er | 1.-.-.- | Q5A668 | 18296751, 9368039
phytoceramidase | lignoceric acid + phytosphingosine → ceramide-2 (C24) + H2O | er | 3.5.1.- | Q5A0Z2 | 10702247, 18296751
sphingolipid long chain base kinase (phytosphingosine) | ATP + phytosphingosine → ADP + H+ + phytosphingosine 1-phosphate | er | 2.7.1.91 | Q5A3L3 | 18296751, 9677363
Phytosphingosine phosphate lyase | phytosphingosine 1-phosphate → 2-hydroxyhexadecanal + O-phosphoethanolamine | er | 4.1.2.27 | A0A1D8PJQ9 | 18296751, 9334171
sphingoid base-phosphate phosphatase (phytosphingosine 1-phosphate) | H2O + phytosphingosine 1-phosphate → phosphate + phytosphingosine | er | 3.1.3.- | Q5A905 | 18296751, 9353337, 9419344
ceramide-2 synthase (24C) | phytosphingosine + tetracosanoyl-CoA → ceramide-2 (C24) + coenzyme A + H+ | er | 2.3.1.24 | Q5A879 and Q5A879 | 11387200, 15692566, 18296751
ceramide-2 synthase (26C) | hexacosanoyl-CoA + phytosphingosine → ceramide-2 (C26) + coenzyme A + H+ | er | 2.3.1.24 | Q5A879 and Q5A879 | 11387200, 15692566, 18296751
ceramide-3 synthase (26C) | ceramide-2 (C26) + H+ + NADPH + oxygen → ceramide-3 (C26) + H2O + NADP(+) | er | 1.-.-.- | Q5A668 | 18296751, 9368039
ceramide-4 synthase (26C) | ceramide-3 (C26) + H+ + NADPH + oxygen → ceramide-4 (C26) + H2O + NADP(+) | er | 1.-.-.- | Q5A668 | 18296751, 9368039
dihydroceramidase | ceramide-2 (C26) + H2O → cerotic acid + phytosphingosine | er | 3.5.1.- | Q5A0Z2 | 10900202, 18296751
dihydroceramidase | cerotic acid + sphinganine ⇌ ceramide-1 (C26) + H2O | er | 3.5.1.- | Q5A0Z2 | 10900202, 18296751
ceramide-1 hydroxylase (26C) | ceramide-1 (C26) + H+ + NADPH + oxygen → ceramide-2 (C26) + H2O + NADP(+) | er | 1.-.-.- | Q5A0J3 | 18296751, 9368039
ceramide-1 hydroxylase (26C) | ceramide-1 (C26) + H+ + NADPH + oxygen → ceramide-2' (C26) + H2O + NADP(+) | er | 1.-.-.- | Q5A668 | 18296751, 9368039
IPS phospholipase C | H2O + mannosylinositol phosphorylceramide A (C26) → ceramide-1 (C26) + mannose-1D-myo-inositol 1-phosphate | er | 3.1.4.- | A0A1D8PT33 | 11006294, 18296751
IPS phospholipase C | H2O + mannosylinositol phosphorylceramide B' (C24) → ceramide-2' (C24) + mannose-1D-myo-inositol 1-phosphate | er | 3.1.4.- | A0A1D8PT33 | 11006294, 18296751
IPS phospholipase C | H2O + mannosylinositol phosphorylceramide B' (C26) → ceramide-2' (C26) + mannose-1D-myo-inositol 1-phosphate | er | 3.1.4.- | A0A1D8PT33 | 11006294, 18296751
IPS phospholipase C | H2O + mannosylinositol phosphorylceramide B (C24) → ceramide-2 (C24) + mannose-1D-myo-inositol 1-phosphate | er | 3.1.4.- | A0A1D8PT33 | 11006294, 18296751
IPS phospholipase C | H2O + mannosylinositol phosphorylceramide B (C26) → ceramide-2 (C26) + mannose-1D-myo-inositol 1-phosphate | er | 3.1.4.- | A0A1D8PT33 | 11006294, 18296751
IPS phospholipase C | H2O + mannosylinositol phosphorylceramide C (C24) → ceramide-3 (C24) + mannose-1D-myo-inositol 1-phosphate | er | 3.1.4.- | A0A1D8PT33 | 11006294, 18296751
IPS phospholipase C | H2O + mannosylinositol phosphorylceramide C (C26) → ceramide-3 (C26) + mannose-1D-myo-inositol 1-phosphate | er | 3.1.4.- | A0A1D8PT33 | 11006294, 18296751
IPS phospholipase C | H2O + mannosylinositol phosphorylceramide D (C24) → ceramide-4 (C24) + mannose-1D-myo-inositol 1-phosphate | er | 3.1.4.- | A0A1D8PT33 | 11006294, 18296751
IPS phospholipase C | H2O + mannosylinositol phosphorylceramide D (C26) → ceramide-4 (C26) + mannose-1D-myo-inositol 1-phosphate | er | 3.1.4.- | A0A1D8PT33 | 11006294, 18296751
IPS phospholipase C | H2O + inositol phosphomannosylinositol phosphoceramide A (C24) → ceramide-1 (C24) + mannose-(1D-myo-inositol 1-phosphate)2 | er | 3.1.4.- | A0A1D8PT33 | 11006294, 18296751
IPS phospholipase C | H2O + inositol phosphomannosylinositol phosphoceramide A (C26) → ceramide-1 (C26) + mannose-(1D-myo-inositol 1-phosphate)2 | er | 3.1.4.- | A0A1D8PT33 | 11006294, 18296751
IPS phospholipase C | H2O + inositol phosphomannosylinositol phosphoceramide B' (C24) → ceramide-2' (C24) + mannose-(1D-myo-inositol 1-phosphate)2 | er | 3.1.4.- | A0A1D8PT33 | 11006294, 18296751
IPS phospholipase C | H2O + inositol phosphomannosylinositol phosphoceramide B' (C26) → ceramide-2' (C26) + mannose-(1D-myo-inositol 1-phosphate)2 | er | 3.1.4.- | A0A1D8PT33 | 11006294, 18296751
IPS phospholipase C | H2O + inositol phosphomannosylinositol phosphoceramide B (C24) → ceramide-2 (C24) + mannose-(1D-myo-inositol 1-phosphate)2 | er | 3.1.4.- | A0A1D8PT33 | 11006294, 18296751
IPS phospholipase C | H2O + inositol phosphomannosylinositol phosphoceramide B (C26) → ceramide-2 (C26) + mannose-(1D-myo-inositol 1-phosphate)2 | er | 3.1.4.- | A0A1D8PT33 | 11006294, 18296751
IPS phospholipase C | H2O + inositol phosphomannosylinositol phosphoceramide C (C24) → ceramide-3 (C24) + mannose-(1D-myo-inositol 1-phosphate)2 | er | 3.1.4.- | A0A1D8PT33 | 11006294, 18296751
IPS phospholipase C | H2O + inositol phosphomannosylinositol phosphoceramide C (C26) → ceramide-3 (C26) + mannose-(1D-myo-inositol 1-phosphate)2 | er | 3.1.4.- | A0A1D8PT33 | 11006294, 18296751
IPS phospholipase C | H2O + inositol phosphomannosylinositol phosphoceramide D (C24) → ceramide-4 (C24) + mannose-(1D-myo-inositol 1-phosphate)2 | er | 3.1.4.- | A0A1D8PT33 | 11006294, 18296751
IPS phospholipase C | H2O + inositol phosphomannosylinositol phosphoceramide D (C26) → ceramide-4 (C26) + mannose-(1D-myo-inositol 1-phosphate)2 | er | 3.1.4.- | A0A1D8PT33 | 11006294, 18296751
IPS phospholipase C | H2O + inositol-P-ceramide A (C24) → 1D-myo-inositol 3-phosphate + ceramide-1 (C24) + 2 H+ | mitochondrion | 3.1.4.- | A0A1D8PT33 | 17880915, 18296751
IPS phospholipase C | H2O + inositol-P-ceramide A (C26) → 1D-myo-inositol 3-phosphate + ceramide-1 (C26) + 2 H+ | mitochondrion | 3.1.4.- | A0A1D8PT33 | 17880915, 18296751
IPS phospholipase C | H2O + inositol-P-ceramide B' (C24) → 1D-myo-inositol 3-phosphate + ceramide-2' (C24) + 2 H+ | mitochondrion | 3.1.4.- | A0A1D8PT33 | 17880915, 18296751
IPS phospholipase C | H2O + inositol-P-ceramide B' (C26) → 1D-myo-inositol 3-phosphate + ceramide-2' (C26) + 2 H+ | mitochondrion | 3.1.4.- | A0A1D8PT33 | 17880915, 18296751
IPS phospholipase C | H2O + inositol-P-ceramide B (C24) → 1D-myo-inositol 3-phosphate + ceramide-2 (C24) + 2 H+ | mitochondrion | 3.1.4.- | A0A1D8PT33 | 17880915, 18296751
IPS phospholipase C | H2O + inositol-P-ceramide B (C26) → 1D-myo-inositol 3-phosphate + ceramide-2 (C26) + 2 H+ | mitochondrion | 3.1.4.- | A0A1D8PT33 | 17880915, 18296751
IPS phospholipase C | H2O + inositol-P-ceramide C (C24) → 1D-myo-inositol 3-phosphate + ceramide-3 (C24) + 2 H+ | mitochondrion | 3.1.4.- | A0A1D8PT33 | 17880915, 18296751
IPS phospholipase C | H2O + inositol-P-ceramide C (C26) → 1D-myo-inositol 3-phosphate + ceramide-3 (C26) + 2 H+ | mitochondrion | 3.1.4.- | A0A1D8PT33 | 17880915, 18296751
IPS phospholipase C | H2O + inositol-P-ceramide D (C24) → 1D-myo-inositol 3-phosphate + ceramide-4 (C24) + 2 H+ | mitochondrion | 3.1.4.- | A0A1D8PT33 | 17880915, 18296751
IPS phospholipase C | H2O + inositol-P-ceramide D (C26) → 1D-myo-inositol 3-phosphate + ceramide-4 (C26) + 2 H+ | mitochondrion | 3.1.4.- | A0A1D8PT33 | 17880915, 18296751
IPS phospholipase C | H2O + mannosylinositol phosphorylceramide A (C24) → ceramide-1 (C24) + mannose-1D-myo-inositol 1-phosphate | mitochondrion | 3.1.4.- | A0A1D8PT33 | 17880915, 18296751
IPS phospholipase C | H2O + mannosylinositol phosphorylceramide A (C26) → ceramide-1 (C26) + mannose-1D-myo-inositol 1-phosphate | mitochondrion | 3.1.4.- | A0A1D8PT33 | 17880915, 18296751
IPS phospholipase C | H2O + mannosylinositol phosphorylceramide B' (C24) → ceramide-2' (C24) + mannose-1D-myo-inositol 1-phosphate | mitochondrion | 3.1.4.- | A0A1D8PT33 | 17880915, 18296751
IPS phospholipase C | H2O + mannosylinositol phosphorylceramide B' (C26) → ceramide-2' (C26) + mannose-1D-myo-inositol 1-phosphate | mitochondrion | 3.1.4.- | A0A1D8PT33 | 17880915, 18296751
IPS phospholipase C | H2O + mannosylinositol phosphorylceramide B (C24) → ceramide-2 (C24) + mannose-1D-myo-inositol 1-phosphate | mitochondrion | 3.1.4.- | A0A1D8PT33 | 17880915, 18296751
IPS phospholipase C | H2O + mannosylinositol phosphorylceramide B (C26) → ceramide-2 (C26) + mannose-1D-myo-inositol 1-phosphate | mitochondrion | 3.1.4.- | A0A1D8PT33 | 17880915, 18296751
IPS phospholipase C | H2O + mannosylinositol phosphorylceramide C (C24) → ceramide-3 (C24) + mannose-1D-myo-inositol 1-phosphate | mitochondrion | 3.1.4.- | A0A1D8PT33 | 17880915, 18296751
IPS phospholipase C | H2O + mannosylinositol phosphorylceramide C (C26) → ceramide-3 (C26) + mannose-1D-myo-inositol 1-phosphate | mitochondrion | 3.1.4.- | A0A1D8PT33 | 17880915, 18296751
IPS phospholipase C | H2O + mannosylinositol phosphorylceramide D (C24) → ceramide-4 (C24) + mannose-1D-myo-inositol 1-phosphate | mitochondrion | 3.1.4.- | A0A1D8PT33 | 17880915, 18296751
IPS phospholipase C | H2O + mannosylinositol phosphorylceramide D (C26) → ceramide-4 (C26) + mannose-1D-myo-inositol 1-phosphate | mitochondrion | 3.1.4.- | A0A1D8PT33 | 17880915, 18296751
IPS phospholipase C | H2O + inositol phosphomannosylinositol phosphoceramide A (C24) → ceramide-1 (C24) + mannose-(1D-myo-inositol 1-phosphate)2 | mitochondrion | 3.1.4.- | A0A1D8PT33 | 17880915, 18296751
IPS phospholipase C | H2O + inositol phosphomannosylinositol phosphoceramide A (C26) → ceramide-1 (C26) + mannose-(1D-myo-inositol 1-phosphate)2 | mitochondrion | 3.1.4.- | A0A1D8PT33 | 17880915, 18296751
IPS phospholipase C | H2O + inositol phosphomannosylinositol phosphoceramide B' (C24) → ceramide-2' (C24) + mannose-(1D-myo-inositol 1-phosphate)2 | mitochondrion | 3.1.4.- | A0A1D8PT33 | 17880915, 18296751
IPS phospholipase C | H2O + inositol phosphomannosylinositol phosphoceramide B' (C26) → ceramide-2' (C26) + mannose-(1D-myo-inositol 1-phosphate)2 | mitochondrion | 3.1.4.- | A0A1D8PT33 | 17880915, 18296751
IPS phospholipase C | H2O + inositol phosphomannosylinositol phosphoceramide B (C24) → ceramide-2 (C24) + mannose-(1D-myo-inositol 1-phosphate)2 | mitochondrion | 3.1.4.- | A0A1D8PT33 | 17880915, 18296751
IPS phospholipase C | H2O + inositol phosphomannosylinositol phosphoceramide B (C26) → ceramide-2 (C26) + mannose-(1D-myo-inositol 1-phosphate)2 | mitochondrion | 3.1.4.- | A0A1D8PT33 | 17880915, 18296751
IPS phospholipase C | H2O + inositol phosphomannosylinositol phosphoceramide C (C24) → ceramide-3 (C24) + mannose-(1D-myo-inositol 1-phosphate)2 | mitochondrion | 3.1.4.- | A0A1D8PT33 | 17880915, 18296751
IPS phospholipase C | H2O + inositol phosphomannosylinositol phosphoceramide C (C26) → ceramide-3 (C26) + mannose-(1D-myo-inositol 1-phosphate)2 | mitochondrion | 3.1.4.- | A0A1D8PT33 | 17880915, 18296751
IPS phospholipase C | H2O + inositol phosphomannosylinositol phosphoceramide D (C24) → ceramide-4 (C24) + mannose-(1D-myo-inositol 1-phosphate)2 | mitochondrion | 3.1.4.- | A0A1D8PT33 | 17880915, 18296751
IPS phospholipase C | H2O + inositol phosphomannosylinositol phosphoceramide D (C26) → ceramide-4 (C26) + mannose-(1D-myo-inositol 1-phosphate)2 | mitochondrion | 3.1.4.- | A0A1D8PT33 | 17880915, 18296751
IPS phospholipase C | H2O + inositol-P-ceramide A (C24) → 1D-myo-inositol 1-phosphate + ceramide-1 (C24) + 2 H+ | er | 3.1.4.- | A0A1D8PT33 | 11006294, 18296751
IPS phospholipase C | H2O + inositol-P-ceramide A (C26) → 1D-myo-inositol 1-phosphate + ceramide-1 (C26) + 2 H+ | er | 3.1.4.- | A0A1D8PT33 | 11006294, 18296751
IPS phospholipase C | H2O + inositol-P-ceramide B' (C24) → 1D-myo-inositol 1-phosphate + ceramide-2' (C24) + 2 H+ | er | 3.1.4.- | A0A1D8PT33 | 11006294, 18296751
IPS phospholipase C | H2O + inositol-P-ceramide B' (C26) → 1D-myo-inositol 1-phosphate + ceramide-2' (C26) + 2 H+ | er | 3.1.4.- | A0A1D8PT33 | 11006294, 18296751
IPS phospholipase C | H2O + inositol-P-ceramide B (C24) → 1D-myo-inositol 1-phosphate + ceramide-2 (C24) + 2 H+ | er | 3.1.4.- | A0A1D8PT33 | 11006294, 18296751
IPS phospholipase C | H2O + inositol-P-ceramide B (C26) → 1D-myo-inositol 1-phosphate + ceramide-2 (C26) + 2 H+ | er | 3.1.4.- | A0A1D8PT33 | 11006294, 18296751
IPS phospholipase C | H2O + inositol-P-ceramide C (C24) → 1D-myo-inositol 1-phosphate + ceramide-3 (C24) + 2 H+ | er | 3.1.4.- | A0A1D8PT33 | 11006294, 18296751
IPS phospholipase C | H2O + inositol-P-ceramide C (C26) → 1D-myo-inositol 1-phosphate + ceramide-3 (C26) + 2 H+ | er | 3.1.4.- | A0A1D8PT33 | 11006294, 18296751
IPS phospholipase C | H2O + inositol-P-ceramide D (C24) → 1D-myo-inositol 1-phosphate + ceramide-4 (C24) + 2 H+ | er | 3.1.4.- | A0A1D8PT33 | 11006294, 18296751
IPS phospholipase C | H2O + inositol-P-ceramide D (C26) → 1D-myo-inositol 1-phosphate + ceramide-4 (C26) + 2 H+ | er | 3.1.4.- | A0A1D8PT33 | 11006294, 18296751
2-Propyn-1-al:NAD+ oxidoreductase | H2O + NAD + 2-Propynal ⇌ 2 H+ + NADH + Propynoate | cytosol | 1.2.1.3 | A0A1D8PC76 | -
3alpha,7alpha-Dihydroxy-5beta-cholestan-26-al:NAD+ oxidoreductase | H2O + NAD + 3alpha,7alpha-Dihydroxy-5beta-cholestan-26-al ⇌ 2 H+ + NADH + 3alpha,7alpha-Dihydroxy-5beta-cholestanate | cytosol | 1.2.1.3 | A0A1D8PC76 | -
serine palmitotransferase | H+ + L-serine + palmitoyl-CoA → 3-ketosphinganine + carbon dioxide + coenzyme A | er | 2.3.1.50 | Q5A8J7 and Q5A8J7 and A0A1D8PEV5 and A0A1D8PGI9 and Q5A325 and Q5AKV0 and Q5A7S3 | 10713067, 18296751, 2066332, 8058731
3-dehydrosphinganine reductase | 3-ketosphinganine + H+ + NADPH → NADP(+) + sphinganine | er | 1.1.1.102 | Q59RQ2 | 18296751, 9804843
phytosphingosine synthesis | H+ + NADPH + oxygen + sphinganine → H2O + NADP(+) + phytosphingosine | er | 1.-.-.- | Q5A0J3 | 18296751, 9368039
sphingolipid long chain base kinase (sphinganine) | ATP + sphinganine → ADP + H+ + sphinganine 1-phosphate | er | 2.7.1.91 | Q5A3L3 | 18296751, 9677363
sphinganine phosphate lyase | sphinganine 1-phosphate → hexadecanal + O-phosphoethanolamine | er | 4.1.2.27 | A0A1D8PJQ9 | 18296751, 9334171
sphingoid base-phosphate phosphatase (sphinganine 1-phosphatase) | H2O + sphinganine 1-phosphate → phosphate + sphinganine | er | 3.1.3.- | Q5A905 | 18296751, 9353337, 9419344
ceramide-1 synthase (24C) | sphinganine + tetracosanoyl-CoA → ceramide-1 (C24) + coenzyme A + H+ | er | 2.3.1.24 | Q5A879 and Q5A879 | 11387200, 15692566, 18296751
ceramide-1 synthase (26C) | hexacosanoyl-CoA + sphinganine → ceramide-1 (C26) + coenzyme A + H+ | er | 2.3.1.24 | Q5A879 and Q5A879 | 11387200, 15692566, 18296751